Phosphonate and phosphinate metabolism in Listeria monocytogenes ATCC 19117
Subsystem of Path2Models BMID000000142525, a genome-scale metabolic model of Listeria monocytogenes ATCC 19117. It holds 2 reactions and 2 genes.
The model assigns no subsystems; reactions are grouped by the KEGG pathway of their KEGG reaction, so a group may be only a fragment of its pathway. Arrows are two-way because the pipeline did not curate directions.

1. Phosphonoacetate phosphonohydrolase (MNXR6705_i), EC 3.11.1.2
   H2O + hydrogen phosphonatoacetate(2-) ⇌ H(+) + acetate + phosphate  (intracellular)
   Genes: LMOATCC19117_0392

2. acetyl-CoA:demethylphosphinothricin N-acetyltransferase (MNXR18463_i), EC 2.3.1.-
   H(+) + CoA + N-acetyl demethylphosphinothricin ⇌ acetyl-CoA(4-) + demethyl-phosphinothricin  (intracellular)
   Genes: LMOATCC19117_1409

Genes: LMOATCC19117_0392, LMOATCC19117_1409